# Cardiolipin Biosynthesis CL(i-14:0/i-15:0/i-15:0/a-25:0) (SMP0062786, PW063742)

Organism: Homo sapiens
Category: Disease

## Description
Cardiolipin (CL) is an important component of the inner mitochondrial membrane where it constitutes about 20% of the total lipid composition. It is essential for the optimal function of numerous enzymes that are involved in mitochondrial energy metabolism. (Wikipedia) Cardiolipin biosynthesis occurs mainly in the mitochondria, but there also exists an alternative synthesis route for CDP-diacylglycerol that takes place in the endoplasmic reticulum. This second route may supplement this pathway. All membrane-localized enzymes are coloured dark green in the image. First, dihydroxyacetone phosphate (or glycerone phosphate) from glycolysis is used by the cytosolic enzyme glycerol-3-phosphate dehydrogenase [NAD(+)] to synthesize sn-glycerol 3-phosphate. Second, the mitochondrial outer membrane enzyme glycerol-3-phosphate acyltransferase esterifies an acyl-group to the sn-1 position of sn-glycerol 3-phosphate to form 1-acyl-sn-glycerol 3-phosphate (lysophosphatidic acid or LPA). Third, the enzyme 1-acyl-sn-glycerol-3-phosphate acyltransferase converts LPA into phosphatidic acid (PA or 1,2-diacyl-sn-glycerol 3-phosphate) by esterifying an acyl-group to the sn-2 position of the glycerol backbone. PA is then transferred to the inner mitochondrial membrane to continue cardiolipin synthesis. Fourth, magnesium-dependent phosphatidate cytidylyltransferase catalyzes the conversion of PA into CDP-diacylglycerol. Fifth, CDP-diacylglycerol--glycerol-3-phosphate 3-phosphatidyltransferase synthesizes phosphatidylglycerophosphate (PGP). Sixth, phosphatidylglycerophosphatase and protein-tyrosine phosphatase dephosphorylates PGP to form phosphatidylglycerol (PG). Last, cardiolipin synthase catalyzes the synthesis of cardiolipin by transferring a phosphatidyl group from a second CDP-diacylglycerol to PG. It requires a divalent metal cation cofactor. Newly synthesized cardiolipins undergo remodeling, a process carried out by the enzyme tafazzin. A mutated tafazzin gene disrupts this post-synthetic remodeling and causes Barth syndrome (BTHS), an X-linked human disease (PMID: 16973164). BTHS patients seem to lack acyl specificity and consequently, many potential cardiolipin species can exist (PMID: 16226238).

## Reactions
1. NADH + Dihydroxyacetone phosphate + Hydrogen Ion => NAD + Glycerol 3-phosphate; catalysed by Glycerol-3-phosphate dehydrogenase [NAD(+)], cytoplasmic (GPD1)
2. Isotetradecanoyl-CoA + Glycerol 3-phosphate => Coenzyme A + LPA(i-14:0/0:0); catalysed by Glycerol-3-phosphate acyltransferase 1, mitochondrial (GPAM)
3. LPA(i-14:0/0:0) + Isopentadecanoyl-CoA => Coenzyme A + PA(i-14:0/i-15:0); catalysed by 1-acyl-sn-glycerol-3-phosphate acyltransferase epsilon (AGPAT5)
4. Cytidine triphosphate + PA(i-14:0/i-15:0) => CDP-DG(i-14:0/i-15:0) + Pyrophosphate; catalysed by Phosphatidate cytidylyltransferase 2 (CDS2); EC 2.7.7.41
5. CDP-DG(i-14:0/i-15:0) + Glycerol 3-phosphate => PGP(i-14:0/i-15:0) + Cytidine monophosphate; catalysed by CDP-diacylglycerol--glycerol-3-phosphate 3-phosphatidyltransferase, mitochondrial (PGS1); EC 2.7.8.5
6. PGP(i-14:0/i-15:0) + Water => PG(i-14:0/i-15:0) + Phosphate; catalysed by Phosphatidylglycerophosphatase and protein-tyrosine phosphatase 1 (PTPMT1)
7. CDP-DG(i-15:0/a-25:0) + PG(i-14:0/i-15:0) => Cytidine monophosphate + CL(i-14:0/i-15:0/i-15:0/a-25:0); catalysed by Cardiolipin synthase (CRLS1)

## Linked pathways
Glycolysis via Dihydroxyacetone phosphate

## Proteins
Phosphatidate cytidylyltransferase 2 (CDS2, O95674); Cardiolipin synthase (CRLS1, Q9UJA2); CDP-diacylglycerol--glycerol-3-phosphate 3-phosphatidyltransferase, mitochondrial (PGS1, Q32NB8); Glycerol-3-phosphate acyltransferase 1, mitochondrial (GPAM, Q9HCL2); Glycerol-3-phosphate dehydrogenase [NAD(+)], cytoplasmic (GPD1, P21695); Phosphatidylglycerophosphatase and protein-tyrosine phosphatase 1 (PTPMT1, Q8WUK0); 1-acyl-sn-glycerol-3-phosphate acyltransferase epsilon (AGPAT5, Q9NUQ2)

## Metabolites
CDP-DG(i-14:0/i-15:0); CDP-DG(i-15:0/a-25:0); CL(i-14:0/i-15:0/i-15:0/a-25:0); Coenzyme A; Cytidine monophosphate; Cytidine triphosphate; Dihydroxyacetone phosphate; Glycerol 3-phosphate; Hydrogen Ion; Isopentadecanoyl-CoA; Isotetradecanoyl-CoA; LPA(i-14:0/0:0); NAD; NADH; PA(i-14:0/i-15:0); PG(i-14:0/i-15:0); PGP(i-14:0/i-15:0); Phosphate; Pyrophosphate; Water

## References
PMID 16678169, PMID 21173190, PMID 22409430, PMID 18238778, PMID 16460752, PMID 24549054, PMID 7772607, PMID 14702039, PMID 17974005